# Dioxin degradation - Halomonas sp. TD01
KEGG pathway hbp00621
Organism: Halomonas sp. TD01 (Prokaryotes > Bacteria > other Gammaproteobacteria > Halomonas)
The steps and any description are KEGG's general ones. This genome's genes are matched to them by orthology.
Class: Metabolism > Xenobiotics biodegradation and metabolism

[Reactions]
- 2-Hydroxy-2,4-pentadienoate => 4-Hydroxy-2-oxopentanoate. 2-Hydroxy-2,4-pentadienoate + H2O <=> 4-Hydroxy-2-oxopentanoate (R02601, EC 4.2.1.80). Catalysed by 2-keto-4-pentenoate hydratase: HPTD01_724.
- 4-Hydroxy-2-oxopentanoate => Pyruvate + Acetaldehyde. Acetaldehyde + Pyruvate <=> 4-Hydroxy-2-oxopentanoate (R00750, EC 4.1.3.39). Catalysed by 4-hydroxy 2-oxovalerate aldolase: HPTD01_722.
- Acetaldehyde => Acetyl-CoA. Acetaldehyde + CoA + NAD+ <=> Acetyl-CoA + NADH + H+ (R00228, EC 1.2.1.10). Catalysed by acetaldehyde dehydrogenase: HPTD01_723.
- 2-Hydroxymuconate <=> gamma-Oxalocrotonate (R03966, EC 5.3.2.6). Catalysed by 4-oxalocrotonate tautomerase: HPTD01_311, HPTD01_3534.
- gamma-Oxalocrotonate => 2-Hydroxy-2,4-pentadienoate. gamma-Oxalocrotonate <=> 2-Hydroxy-2,4-pentadienoate + CO2 (R02602, EC 4.1.1.77). Catalysed by 2-oxo-3-hexenedioate decarboxylase: HPTD01_721.
